Metabolic pathways - Halioglobus japonicus (part 1 of 7)
KEGG pathway hja01100
Organism: Halioglobus japonicus (Prokaryotes > Bacteria > other Gammaproteobacteria > Halioglobus)
Genes are placed on KEGG's reference pathway by orthology. The organism may not use every step.
Class: Pathway map

Fatty acid biosynthesis, elongation (module M00083, complete in this genome)
Step 1: Acetyl-[acyl-carrier protein] + Malonyl-[acyl-carrier protein] <=> Acetoacetyl-[acp]. Acetyl-[acyl-carrier protein] + Malonyl-[acyl-carrier protein] <=> Acetoacetyl-[acp] + CO2 + Acyl-carrier protein (R04355, EC 2.3.1.179, 2.3.1.41). Catalysed by 3-oxoacyl-[acyl-carrier-protein] synthase I: BST95_05750; 3-oxoacyl-[acyl-carrier-protein] synthase II: BST95_12985.
Step 2: Acetoacetyl-[acp] <=> (3R)-3-Hydroxybutanoyl-[acyl-carrier protein]. (3R)-3-Hydroxybutanoyl-[acyl-carrier protein] + NADP+ <=> Acetoacetyl-[acp] + NADPH + H+ (R04533, EC 1.1.1.100). Catalysed by 3-oxoacyl-[acyl-carrier protein] reductase: BST95_08570, BST95_10830, fabG (BST95_12995), BST95_16615.
Step 3: (3R)-3-Hydroxybutanoyl-[acyl-carrier protein] <=> But-2-enoyl-[acyl-carrier protein]. (3R)-3-Hydroxybutanoyl-[acyl-carrier protein] <=> But-2-enoyl-[acyl-carrier protein] + H2O (R04428, EC 4.2.1.59). Catalysed by 3-hydroxyacyl-[acyl-carrier protein] dehydratase / trans-2-decenoyl-[acyl-carrier protein] isomerase: BST95_05755; 3-hydroxyacyl-[acyl-carrier-protein] dehydratase: BST95_08760.
Step 4: But-2-enoyl-[acyl-carrier protein] <=> Butyryl-[acp]. Butyryl-[acp] + NAD+ <=> But-2-enoyl-[acyl-carrier protein] + NADH + H+ (R04429, EC 1.3.1.9). Catalysed by enoyl-[acyl-carrier protein] reductase / trans-2-enoyl-CoA reductase (NAD+): BST95_08495.
Step 5: Butyryl-[acp] + Malonyl-[acyl-carrier protein] <=> 3-Oxohexanoyl-[acp]. Butyryl-[acp] + Malonyl-[acyl-carrier protein] <=> 3-Oxohexanoyl-[acp] + CO2 + Acyl-carrier protein (R04952, EC 2.3.1.179, 2.3.1.41). Catalysed by 3-oxoacyl-[acyl-carrier-protein] synthase I: BST95_05750; 3-oxoacyl-[acyl-carrier-protein] synthase II: BST95_12985.
Step 6: 3-Oxohexanoyl-[acp] <=> (3R)-3-Hydroxyhexanoyl-[acyl-carrier protein]. (3R)-3-Hydroxyhexanoyl-[acyl-carrier protein] + NADP+ <=> 3-Oxohexanoyl-[acp] + NADPH + H+ (R04953, EC 1.1.1.100). Catalysed by 3-oxoacyl-[acyl-carrier protein] reductase: BST95_08570, BST95_10830, fabG, BST95_16615.
Step 7: (3R)-3-Hydroxyhexanoyl-[acyl-carrier protein] <=> trans-Hex-2-enoyl-[acp]. (3R)-3-Hydroxyhexanoyl-[acyl-carrier protein] <=> trans-Hex-2-enoyl-[acp] + H2O (R04954, EC 4.2.1.59). Catalysed by 3-hydroxyacyl-[acyl-carrier protein] dehydratase / trans-2-decenoyl-[acyl-carrier protein] isomerase: BST95_05755; 3-hydroxyacyl-[acyl-carrier-protein] dehydratase: BST95_08760.
Step 8: trans-Hex-2-enoyl-[acp] <=> Hexanoyl-[acp]. Hexanoyl-[acp] + NAD+ <=> trans-Hex-2-enoyl-[acp] + NADH + H+ (R04955, EC 1.3.1.9). Catalysed by enoyl-[acyl-carrier protein] reductase / trans-2-enoyl-CoA reductase (NAD+): BST95_08495.
Step 9: Hexanoyl-[acp] + Malonyl-[acyl-carrier protein] <=> 3-Oxooctanoyl-[acp]. Hexanoyl-[acp] + Malonyl-[acyl-carrier protein] <=> 3-Oxooctanoyl-[acp] + CO2 + Acyl-carrier protein (R04957, EC 2.3.1.179, 2.3.1.41). Catalysed by 3-oxoacyl-[acyl-carrier-protein] synthase I: BST95_05750; 3-oxoacyl-[acyl-carrier-protein] synthase II: BST95_12985.
Step 10: 3-Oxooctanoyl-[acp] <=> (3R)-3-Hydroxyoctanoyl-[acyl-carrier protein]. (3R)-3-Hydroxyoctanoyl-[acyl-carrier protein] + NADP+ <=> 3-Oxooctanoyl-[acp] + NADPH + H+ (R04536, EC 1.1.1.100). Catalysed by 3-oxoacyl-[acyl-carrier protein] reductase: BST95_08570, BST95_10830, fabG, BST95_16615.
Step 11: (3R)-3-Hydroxyoctanoyl-[acyl-carrier protein] <=> trans-Oct-2-enoyl-[acp]. (3R)-3-Hydroxyoctanoyl-[acyl-carrier protein] <=> trans-Oct-2-enoyl-[acp] + H2O (R04537, EC 4.2.1.59). Catalysed by 3-hydroxyacyl-[acyl-carrier protein] dehydratase / trans-2-decenoyl-[acyl-carrier protein] isomerase: BST95_05755; 3-hydroxyacyl-[acyl-carrier-protein] dehydratase: BST95_08760.
Step 12: trans-Oct-2-enoyl-[acp] <=> Octanoyl-[acp]. Octanoyl-[acp] + NAD+ <=> trans-Oct-2-enoyl-[acp] + NADH + H+ (R04958, EC 1.3.1.9). Catalysed by enoyl-[acyl-carrier protein] reductase / trans-2-enoyl-CoA reductase (NAD+): BST95_08495.
Step 13: Octanoyl-[acp] + Malonyl-[acyl-carrier protein] <=> 3-Oxodecanoyl-[acp]. Octanoyl-[acp] + Malonyl-[acyl-carrier protein] <=> 3-Oxodecanoyl-[acp] + CO2 + Acyl-carrier protein (R04960, EC 2.3.1.179, 2.3.1.41). Catalysed by 3-oxoacyl-[acyl-carrier-protein] synthase I: BST95_05750; 3-oxoacyl-[acyl-carrier-protein] synthase II: BST95_12985.
Step 14: 3-Oxodecanoyl-[acp] <=> (3R)-3-Hydroxydecanoyl-[acyl-carrier protein]. (3R)-3-Hydroxydecanoyl-[acyl-carrier protein] + NADP+ <=> 3-Oxodecanoyl-[acp] + NADPH (R04534, EC 1.1.1.100). Catalysed by 3-oxoacyl-[acyl-carrier protein] reductase: BST95_08570, BST95_10830, fabG, BST95_16615.
Step 15: (3R)-3-Hydroxydecanoyl-[acyl-carrier protein] <=> trans-Dec-2-enoyl-[acp]. (3R)-3-Hydroxydecanoyl-[acyl-carrier protein] <=> trans-Dec-2-enoyl-[acp] + H2O (R04535, EC 4.2.1.59). Catalysed by 3-hydroxyacyl-[acyl-carrier protein] dehydratase / trans-2-decenoyl-[acyl-carrier protein] isomerase: BST95_05755; 3-hydroxyacyl-[acyl-carrier-protein] dehydratase: BST95_08760.
Step 16: trans-Dec-2-enoyl-[acp] <=> Decanoyl-[acp]. Decanoyl-[acp] + NAD+ <=> trans-Dec-2-enoyl-[acp] + NADH + H+ (R04961, EC 1.3.1.9). Catalysed by enoyl-[acyl-carrier protein] reductase / trans-2-enoyl-CoA reductase (NAD+): BST95_08495.
Step 17: Decanoyl-[acp] + Malonyl-[acyl-carrier protein] <=> 3-Oxododecanoyl-[acp]. Decanoyl-[acp] + Malonyl-[acyl-carrier protein] <=> 3-Oxododecanoyl-[acp] + CO2 + Acyl-carrier protein (R04963, EC 2.3.1.179, 2.3.1.41). Catalysed by 3-oxoacyl-[acyl-carrier-protein] synthase I: BST95_05750; 3-oxoacyl-[acyl-carrier-protein] synthase II: BST95_12985.
Step 18: 3-Oxododecanoyl-[acp] <=> (3R)-3-Hydroxydodecanoyl-[acyl-carrier protein]. (3R)-3-Hydroxydodecanoyl-[acyl-carrier protein] + NADP+ <=> 3-Oxododecanoyl-[acp] + NADPH + H+ (R04964, EC 1.1.1.100). Catalysed by 3-oxoacyl-[acyl-carrier protein] reductase: BST95_08570, BST95_10830, fabG, BST95_16615.
Step 19: (3R)-3-Hydroxydodecanoyl-[acyl-carrier protein] <=> trans-Dodec-2-enoyl-[acp]. (3R)-3-Hydroxydodecanoyl-[acyl-carrier protein] <=> trans-Dodec-2-enoyl-[acp] + H2O (R04965, EC 4.2.1.59). Catalysed by 3-hydroxyacyl-[acyl-carrier protein] dehydratase / trans-2-decenoyl-[acyl-carrier protein] isomerase: BST95_05755; 3-hydroxyacyl-[acyl-carrier-protein] dehydratase: BST95_08760.
Step 20: trans-Dodec-2-enoyl-[acp] <=> Dodecanoyl-[acyl-carrier protein]. Dodecanoyl-[acyl-carrier protein] + NAD+ <=> trans-Dodec-2-enoyl-[acp] + NADH + H+ (R04724, EC 1.3.1.9). Catalysed by enoyl-[acyl-carrier protein] reductase / trans-2-enoyl-CoA reductase (NAD+): BST95_08495.
Step 21: Dodecanoyl-[acyl-carrier protein] + Malonyl-[acyl-carrier protein] <=> 3-Oxotetradecanoyl-[acp]. Dodecanoyl-[acyl-carrier protein] + Malonyl-[acyl-carrier protein] <=> 3-Oxotetradecanoyl-[acp] + CO2 + Acyl-carrier protein (R04726, EC 2.3.1.179, 2.3.1.41). Catalysed by 3-oxoacyl-[acyl-carrier-protein] synthase I: BST95_05750; 3-oxoacyl-[acyl-carrier-protein] synthase II: BST95_12985.
Step 22: 3-Oxotetradecanoyl-[acp] <=> (3R)-3-Hydroxytetradecanoyl-[acyl-carrier protein]. (3R)-3-Hydroxytetradecanoyl-[acyl-carrier protein] + NADP+ <=> 3-Oxotetradecanoyl-[acp] + NADPH + H+ (R04566, EC 1.1.1.100). Catalysed by 3-oxoacyl-[acyl-carrier protein] reductase: BST95_08570, BST95_10830, fabG, BST95_16615.
Step 23: (3R)-3-Hydroxytetradecanoyl-[acyl-carrier protein] <=> trans-Tetradec-2-enoyl-[acp]. (3R)-3-Hydroxytetradecanoyl-[acyl-carrier protein] <=> trans-Tetradec-2-enoyl-[acp] + H2O (R04568, EC 4.2.1.59). Catalysed by 3-hydroxyacyl-[acyl-carrier protein] dehydratase / trans-2-decenoyl-[acyl-carrier protein] isomerase: BST95_05755; 3-hydroxyacyl-[acyl-carrier-protein] dehydratase: BST95_08760.
Step 24: trans-Tetradec-2-enoyl-[acp] <=> Tetradecanoyl-[acp]. Tetradecanoyl-[acp] + NAD+ <=> trans-Tetradec-2-enoyl-[acp] + NADH + H+ (R04966, EC 1.3.1.9). Catalysed by enoyl-[acyl-carrier protein] reductase / trans-2-enoyl-CoA reductase (NAD+): BST95_08495.
Step 25: Tetradecanoyl-[acp] + Malonyl-[acyl-carrier protein] <=> 3-Oxohexadecanoyl-[acp]. Tetradecanoyl-[acp] + Malonyl-[acyl-carrier protein] <=> 3-Oxohexadecanoyl-[acp] + CO2 + Acyl-carrier protein (R04968, EC 2.3.1.179, 2.3.1.41). Catalysed by 3-oxoacyl-[acyl-carrier-protein] synthase I: BST95_05750; 3-oxoacyl-[acyl-carrier-protein] synthase II: BST95_12985.
Step 26: 3-Oxohexadecanoyl-[acp] <=> (3R)-3-Hydroxypalmitoyl-[acyl-carrier protein]. (3R)-3-Hydroxypalmitoyl-[acyl-carrier protein] + NADP+ <=> 3-Oxohexadecanoyl-[acp] + NADPH + H+ (R04543, EC 1.1.1.100). Catalysed by 3-oxoacyl-[acyl-carrier protein] reductase: BST95_08570, BST95_10830, fabG, BST95_16615.
Step 27: (3R)-3-Hydroxypalmitoyl-[acyl-carrier protein] <=> trans-Hexadec-2-enoyl-[acp]. (3R)-3-Hydroxypalmitoyl-[acyl-carrier protein] <=> trans-Hexadec-2-enoyl-[acp] + H2O (R04544, EC 4.2.1.59). Catalysed by 3-hydroxyacyl-[acyl-carrier protein] dehydratase / trans-2-decenoyl-[acyl-carrier protein] isomerase: BST95_05755; 3-hydroxyacyl-[acyl-carrier-protein] dehydratase: BST95_08760.
Step 28: trans-Hexadec-2-enoyl-[acp] <=> Hexadecanoyl-[acp]. Hexadecanoyl-[acp] + NAD+ <=> trans-Hexadec-2-enoyl-[acp] + NADH + H+ (R04969, EC 1.3.1.9). Catalysed by enoyl-[acyl-carrier protein] reductase / trans-2-enoyl-CoA reductase (NAD+): BST95_08495.

beta-Oxidation (module M00087, complete in this genome)
Step 1: Palmitoyl-CoA <=> trans-Hexadec-2-enoyl-CoA. Palmitoyl-CoA + FAD <=> trans-Hexadec-2-enoyl-CoA + FADH2 (R01279, EC 1.3.8.7, 1.3.8.8). Catalysed by acyl-CoA dehydrogenase: BST95_04950, BST95_07285, BST95_14310, BST95_14440, BST95_16260; long-chain-acyl-CoA dehydrogenase: BST95_04970, BST95_10020, BST95_15845.
Step 2: trans-Hexadec-2-enoyl-CoA <=> (S)-3-Hydroxyhexadecanoyl-CoA. (S)-3-Hydroxyhexadecanoyl-CoA <=> trans-Hexadec-2-enoyl-CoA + H2O (R04738, EC 4.2.1.17). Catalysed by 3-hydroxyacyl-CoA dehydrogenase / enoyl-CoA hydratase / 3-hydroxybutyryl-CoA epimerase: BST95_05640, BST95_12545; 3-hydroxyacyl-CoA dehydrogenase / enoyl-CoA hydratase / 3-hydroxybutyryl-CoA epimerase / enoyl-CoA isomerase: BST95_06775.
Step 3: (S)-3-Hydroxyhexadecanoyl-CoA <=> 3-Oxopalmitoyl-CoA. (S)-3-Hydroxyhexadecanoyl-CoA + NAD+ <=> 3-Oxopalmitoyl-CoA + NADH + H+ (R04737, EC 1.1.1.35). Catalysed by 3-hydroxyacyl-CoA dehydrogenase / enoyl-CoA hydratase / 3-hydroxybutyryl-CoA epimerase: BST95_05640, BST95_12545; 3-hydroxyacyl-CoA dehydrogenase / enoyl-CoA hydratase / 3-hydroxybutyryl-CoA epimerase / enoyl-CoA isomerase: BST95_06775.
Step 4: 3-Oxopalmitoyl-CoA <=> Tetradecanoyl-CoA + Acetyl-CoA. Tetradecanoyl-CoA + Acetyl-CoA <=> CoA + 3-Oxopalmitoyl-CoA (R03991, EC 2.3.1.16). Catalysed by acetyl-CoA acyltransferase: BST95_06770.
Step 5: Tetradecanoyl-CoA <=> trans-Tetradec-2-enoyl-CoA. Tetradecanoyl-CoA + FAD <=> trans-Tetradec-2-enoyl-CoA + FADH2 (R03990, EC 1.3.8.7, 1.3.8.8). Catalysed by acyl-CoA dehydrogenase: BST95_04950, BST95_07285, BST95_14310, BST95_14440, BST95_16260; long-chain-acyl-CoA dehydrogenase: BST95_04970, BST95_10020, BST95_15845.
Step 6: trans-Tetradec-2-enoyl-CoA <=> (S)-3-Hydroxytetradecanoyl-CoA. (S)-3-Hydroxytetradecanoyl-CoA <=> trans-Tetradec-2-enoyl-CoA + H2O (R04740, EC 4.2.1.17). Catalysed by 3-hydroxyacyl-CoA dehydrogenase / enoyl-CoA hydratase / 3-hydroxybutyryl-CoA epimerase: BST95_05640, BST95_12545; 3-hydroxyacyl-CoA dehydrogenase / enoyl-CoA hydratase / 3-hydroxybutyryl-CoA epimerase / enoyl-CoA isomerase: BST95_06775.
Step 7: (S)-3-Hydroxytetradecanoyl-CoA <=> 3-Oxotetradecanoyl-CoA. (S)-3-Hydroxytetradecanoyl-CoA + NAD+ <=> 3-Oxotetradecanoyl-CoA + NADH (R04739, EC 1.1.1.35). Catalysed by 3-hydroxyacyl-CoA dehydrogenase / enoyl-CoA hydratase / 3-hydroxybutyryl-CoA epimerase: BST95_05640, BST95_12545; 3-hydroxyacyl-CoA dehydrogenase / enoyl-CoA hydratase / 3-hydroxybutyryl-CoA epimerase / enoyl-CoA isomerase: BST95_06775.
Step 8: 3-Oxotetradecanoyl-CoA <=> Lauroyl-CoA + Acetyl-CoA. Lauroyl-CoA + Acetyl-CoA <=> CoA + 3-Oxotetradecanoyl-CoA (R03858, EC 2.3.1.16). Catalysed by acetyl-CoA acyltransferase: BST95_06770.
Step 9: Lauroyl-CoA <=> 2-trans-Dodecenoyl-CoA. Lauroyl-CoA + FAD <=> 2-trans-Dodecenoyl-CoA + FADH2 (R03857, EC 1.3.8.7, 1.3.8.8). Catalysed by acyl-CoA dehydrogenase: BST95_04950, BST95_07285, BST95_14310, BST95_14440, BST95_16260; long-chain-acyl-CoA dehydrogenase: BST95_04970, BST95_10020, BST95_15845.
Step 10: 2-trans-Dodecenoyl-CoA <=> (S)-3-Hydroxydodecanoyl-CoA. (S)-3-Hydroxydodecanoyl-CoA <=> 2-trans-Dodecenoyl-CoA + H2O (R04170, EC 4.2.1.17). Catalysed by 3-hydroxyacyl-CoA dehydrogenase / enoyl-CoA hydratase / 3-hydroxybutyryl-CoA epimerase: BST95_05640, BST95_12545; 3-hydroxyacyl-CoA dehydrogenase / enoyl-CoA hydratase / 3-hydroxybutyryl-CoA epimerase / enoyl-CoA isomerase: BST95_06775.
Step 11: (S)-3-Hydroxydodecanoyl-CoA <=> 3-Oxododecanoyl-CoA. (S)-3-Hydroxydodecanoyl-CoA + NAD+ <=> 3-Oxododecanoyl-CoA + NADH + H+ (R04741, EC 1.1.1.35). Catalysed by 3-hydroxyacyl-CoA dehydrogenase / enoyl-CoA hydratase / 3-hydroxybutyryl-CoA epimerase: BST95_05640, BST95_12545; 3-hydroxyacyl-CoA dehydrogenase / enoyl-CoA hydratase / 3-hydroxybutyryl-CoA epimerase / enoyl-CoA isomerase: BST95_06775.
Step 12: 3-Oxododecanoyl-CoA <=> Decanoyl-CoA + Acetyl-CoA. Decanoyl-CoA + Acetyl-CoA <=> CoA + 3-Oxododecanoyl-CoA (R04742, EC 2.3.1.16). Catalysed by acetyl-CoA acyltransferase: BST95_06770.
Step 13: Decanoyl-CoA <=> trans-Dec-2-enoyl-CoA. Decanoyl-CoA + FAD <=> trans-Dec-2-enoyl-CoA + FADH2 (R04754, EC 1.3.8.7, 1.3.8.8). Catalysed by acyl-CoA dehydrogenase: BST95_04950, BST95_07285, BST95_14310, BST95_14440, BST95_16260; long-chain-acyl-CoA dehydrogenase: BST95_04970, BST95_10020, BST95_15845.
Step 14: trans-Dec-2-enoyl-CoA <=> (S)-Hydroxydecanoyl-CoA. (S)-Hydroxydecanoyl-CoA <=> trans-Dec-2-enoyl-CoA + H2O (R04744, EC 4.2.1.17). Catalysed by 3-hydroxyacyl-CoA dehydrogenase / enoyl-CoA hydratase / 3-hydroxybutyryl-CoA epimerase: BST95_05640, BST95_12545; 3-hydroxyacyl-CoA dehydrogenase / enoyl-CoA hydratase / 3-hydroxybutyryl-CoA epimerase / enoyl-CoA isomerase: BST95_06775.
Step 15: (S)-Hydroxydecanoyl-CoA <=> 3-Oxodecanoyl-CoA. Reaction R04743. No gene is listed for this step.
Step 16: 3-Oxodecanoyl-CoA <=> Octanoyl-CoA + Acetyl-CoA. Octanoyl-CoA + Acetyl-CoA <=> CoA + 3-Oxodecanoyl-CoA (R03778, EC 2.3.1.16). Catalysed by acetyl-CoA acyltransferase: BST95_06770.
Step 17: Octanoyl-CoA <=> trans-Oct-2-enoyl-CoA. Octanoyl-CoA + FAD <=> trans-Oct-2-enoyl-CoA + FADH2 (R03777, EC 1.3.8.7, 1.3.8.8). Catalysed by acyl-CoA dehydrogenase: BST95_04950, BST95_07285, BST95_14310, BST95_14440, BST95_16260; long-chain-acyl-CoA dehydrogenase: BST95_04970, BST95_10020, BST95_15845.
Step 18: trans-Oct-2-enoyl-CoA <=> (S)-3-Hydroxyoctanoyl-CoA. (S)-3-Hydroxyoctanoyl-CoA <=> trans-Oct-2-enoyl-CoA + H2O (R04746, EC 4.2.1.17). Catalysed by 3-hydroxyacyl-CoA dehydrogenase / enoyl-CoA hydratase / 3-hydroxybutyryl-CoA epimerase: BST95_05640, BST95_12545; 3-hydroxyacyl-CoA dehydrogenase / enoyl-CoA hydratase / 3-hydroxybutyryl-CoA epimerase / enoyl-CoA isomerase: BST95_06775.
Step 19: (S)-3-Hydroxyoctanoyl-CoA <=> 3-Oxooctanoyl-CoA. (S)-3-Hydroxyoctanoyl-CoA + NAD+ <=> 3-Oxooctanoyl-CoA + NADH + H+ (R04745, EC 1.1.1.35). Catalysed by 3-hydroxyacyl-CoA dehydrogenase / enoyl-CoA hydratase / 3-hydroxybutyryl-CoA epimerase: BST95_05640, BST95_12545; 3-hydroxyacyl-CoA dehydrogenase / enoyl-CoA hydratase / 3-hydroxybutyryl-CoA epimerase / enoyl-CoA isomerase: BST95_06775.
Step 20: 3-Oxooctanoyl-CoA <=> Hexanoyl-CoA + Acetyl-CoA. Hexanoyl-CoA + Acetyl-CoA <=> CoA + 3-Oxooctanoyl-CoA (R04747, EC 2.3.1.16). Catalysed by acetyl-CoA acyltransferase: BST95_06770.
Step 21: Hexanoyl-CoA <=> trans-Hex-2-enoyl-CoA. Hexanoyl-CoA + FAD <=> trans-Hex-2-enoyl-CoA + FADH2 (R04751, EC 1.3.8.7, 1.3.8.8). Catalysed by acyl-CoA dehydrogenase: BST95_04950, BST95_07285, BST95_14310, BST95_14440, BST95_16260; long-chain-acyl-CoA dehydrogenase: BST95_04970, BST95_10020, BST95_15845.
Step 22: trans-Hex-2-enoyl-CoA <=> (S)-Hydroxyhexanoyl-CoA. (S)-Hydroxyhexanoyl-CoA <=> trans-Hex-2-enoyl-CoA + H2O (R04749, EC 4.2.1.17). Catalysed by 3-hydroxyacyl-CoA dehydrogenase / enoyl-CoA hydratase / 3-hydroxybutyryl-CoA epimerase: BST95_05640, BST95_12545; 3-hydroxyacyl-CoA dehydrogenase / enoyl-CoA hydratase / 3-hydroxybutyryl-CoA epimerase / enoyl-CoA isomerase: BST95_06775.
Step 23: (S)-Hydroxyhexanoyl-CoA <=> 3-Oxohexanoyl-CoA. (S)-Hydroxyhexanoyl-CoA + NAD+ <=> 3-Oxohexanoyl-CoA + NADH + H+ (R04748, EC 1.1.1.35). Catalysed by 3-hydroxyacyl-CoA dehydrogenase / enoyl-CoA hydratase / 3-hydroxybutyryl-CoA epimerase: BST95_05640, BST95_12545; 3-hydroxyacyl-CoA dehydrogenase / enoyl-CoA hydratase / 3-hydroxybutyryl-CoA epimerase / enoyl-CoA isomerase: BST95_06775.
Step 24: 3-Oxohexanoyl-CoA <=> Butanoyl-CoA + Acetyl-CoA. Acetyl-CoA + Butanoyl-CoA <=> CoA + 3-Oxohexanoyl-CoA (R01177, EC 2.3.1.16, 2.3.1.9). Catalysed by acetyl-CoA C-acetyltransferase: BST95_04770, BST95_04775, BST95_04945, BST95_05635, BST95_06630, BST95_07010, BST95_08550, BST95_08575, BST95_12540, BST95_13230, BST95_13300, BST95_13695, BST95_14435, BST95_15880, BST95_16320, BST95_16630; acetyl-CoA acyltransferase: BST95_06770.
Step 25: Butanoyl-CoA <=> Crotonoyl-CoA. Butanoyl-CoA + FAD <=> FADH2 + Crotonoyl-CoA (R01175, EC 1.3.8.7). Catalysed by acyl-CoA dehydrogenase: BST95_04950, BST95_07285, BST95_14310, BST95_14440, BST95_16260.
Step 26: Crotonoyl-CoA <=> (S)-3-Hydroxybutanoyl-CoA. (S)-3-Hydroxybutanoyl-CoA <=> Crotonoyl-CoA + H2O (R03026, EC 4.2.1.150, 4.2.1.17). Catalysed by short-chain-enoyl-CoA hydratase: BST95_08385, BST95_14590; 3-hydroxyacyl-CoA dehydrogenase / enoyl-CoA hydratase / 3-hydroxybutyryl-CoA epimerase: BST95_05640, BST95_12545; 3-hydroxyacyl-CoA dehydrogenase / enoyl-CoA hydratase / 3-hydroxybutyryl-CoA epimerase / enoyl-CoA isomerase: BST95_06775; enoyl-CoA hydratase / 3-hydroxyacyl-CoA dehydrogenase: BST95_09940.
Step 27: (S)-3-Hydroxybutanoyl-CoA <=> Acetoacetyl-CoA. (S)-3-Hydroxybutanoyl-CoA + NAD+ <=> Acetoacetyl-CoA + NADH + H+ (R01975, EC 1.1.1.35). Catalysed by 3-hydroxyacyl-CoA dehydrogenase / enoyl-CoA hydratase / 3-hydroxybutyryl-CoA epimerase: BST95_05640, BST95_12545; 3-hydroxyacyl-CoA dehydrogenase / enoyl-CoA hydratase / 3-hydroxybutyryl-CoA epimerase / enoyl-CoA isomerase: BST95_06775; enoyl-CoA hydratase / 3-hydroxyacyl-CoA dehydrogenase: BST95_09940.
Step 28: Acetoacetyl-CoA <=> Acetyl-CoA. 2 Acetyl-CoA <=> CoA + Acetoacetyl-CoA (R00238, EC 2.3.1.16, 2.3.1.9). Catalysed by acetyl-CoA C-acetyltransferase: BST95_04770, BST95_04775, BST95_04945, BST95_05635, BST95_06630, BST95_07010, BST95_08550, BST95_08575, BST95_12540, BST95_13230, BST95_13300, BST95_13695, BST95_14435, BST95_15880, BST95_16320, BST95_16630; acetyl-CoA acyltransferase: BST95_06770.

Tetrahydrofolate biosynthesis, GTP => THF (module M00126, complete in this genome)
Step 1: GTP <=> Formamidopyrimidine nucleoside triphosphate. GTP + H2O <=> Formamidopyrimidine nucleoside triphosphate (R00428, EC 3.5.4.16). Catalysed by GTP cyclohydrolase IA: BST95_10350, BST95_11945.
Step 2: Formamidopyrimidine nucleoside triphosphate <=> 2,5-Diaminopyrimidine nucleoside triphosphate. Formamidopyrimidine nucleoside triphosphate + H2O <=> 2,5-Diaminopyrimidine nucleoside triphosphate + Formate (R05046, EC 3.5.4.16). Catalysed by GTP cyclohydrolase IA: BST95_10350, BST95_11945.
Step 3: 2,5-Diaminopyrimidine nucleoside triphosphate <=> 2,5-Diamino-6-(5'-triphosphoryl-3',4'-trihydroxy-2'-oxopentyl)-amino-4-oxopyrimidine (R05048, EC 3.5.4.16). Catalysed by GTP cyclohydrolase IA: BST95_10350, BST95_11945.
Step 4: 2,5-Diamino-6-(5'-triphosphoryl-3',4'-trihydroxy-2'-oxopentyl)-amino-4-oxopyrimidine <=> 7,8-Dihydroneopterin 3'-triphosphate. 7,8-Dihydroneopterin 3'-triphosphate + H2O <=> 2,5-Diamino-6-(5'-triphosphoryl-3',4'-trihydroxy-2'-oxopentyl)-amino-4-oxopyrimidine (R04639, EC 3.5.4.16). Catalysed by GTP cyclohydrolase IA: BST95_10350, BST95_11945.
Step 5: 7,8-Dihydroneopterin 3'-triphosphate <=> Dihydroneopterin phosphate. Reaction R04638. No gene is listed for this step.
Step 6: Dihydroneopterin phosphate <=> 7,8-Dihydroneopterin. Reaction R04621. No gene is listed for this step.
Alternative to steps 5-6: 7,8-Dihydroneopterin 3'-triphosphate <=> 7,8-Dihydroneopterin. 7,8-Dihydroneopterin 3'-triphosphate + 3 H2O <=> 7,8-Dihydroneopterin + 3 Orthophosphate (R04620, EC 3.1.3.1). Catalysed by alkaline phosphatase: BST95_16015; alkaline phosphatase D: BST95_07185.
Step 7: 7,8-Dihydroneopterin <=> 6-(Hydroxymethyl)-7,8-dihydropterin. 7,8-Dihydroneopterin <=> Glycolaldehyde + 6-(Hydroxymethyl)-7,8-dihydropterin (R03504, EC 4.1.2.25). Catalysed by 7,8-dihydroneopterin aldolase/epimerase/oxygenase: BST95_01290.
Step 8: 6-(Hydroxymethyl)-7,8-dihydropterin <=> 6-Hydroxymethyl-7,8-dihydropterin diphosphate. ATP + 6-(Hydroxymethyl)-7,8-dihydropterin <=> AMP + 6-Hydroxymethyl-7,8-dihydropterin diphosphate (R03503, EC 2.7.6.3). Catalysed by 2-amino-4-hydroxy-6-hydroxymethyldihydropteridine diphosphokinase: BST95_01285, BST95_05820.
Step 9: From the product of step 7: 6-(Hydroxymethyl)-7,8-dihydropterin <=> Dihydropteroate. 6-(Hydroxymethyl)-7,8-dihydropterin + 4-Aminobenzoate <=> Dihydropteroate + H2O (R03066, EC 2.5.1.15). Catalysed by dihydropteroate synthase: BST95_18595.
Step 10: From the product of step 8: 6-Hydroxymethyl-7,8-dihydropterin diphosphate <=> Dihydropteroate. 6-Hydroxymethyl-7,8-dihydropterin diphosphate + 4-Aminobenzoate <=> Diphosphate + Dihydropteroate (R03067, EC 2.5.1.15). Catalysed by dihydropteroate synthase: BST95_18595.
Step 11: Dihydropteroate <=> Dihydrofolate. ATP + Dihydropteroate + L-Glutamate <=> ADP + Orthophosphate + Dihydrofolate (R02237, EC 6.3.2.12, 6.3.2.17). Catalysed by dihydrofolate synthase / folylpolyglutamate synthase: BST95_11090.
Step 12: Dihydrofolate <=> Tetrahydrofolate. Tetrahydrofolate + NAD+ <=> Dihydrofolate + NADH + H+ (R00936, EC 1.5.1.3). Catalysed by dihydrofolate reductase: BST95_04075, BST95_14270. Alternatively: Tetrahydrofolate + NADP+ <=> Dihydrofolate + NADPH + H+ (R00939, EC 1.5.1.3). Catalysed by dihydrofolate reductase: BST95_04075, BST95_14270.

Valine/isoleucine biosynthesis, pyruvate => valine / 2-oxobutanoate => isoleucine (module M00019, complete in this genome)
Step 1: Pyruvate <=> (S)-2-Acetolactate. (S)-2-Acetolactate + CO2 <=> 2 Pyruvate (R00226, EC 2.2.1.6). Catalysed by acetolactate synthase I/II/III large subunit: BST95_10560, BST95_15730, BST95_18305; acetolactate synthase I/III small subunit: BST95_18300.
Step 2: (S)-2-Acetolactate <=> 3-Hydroxy-3-methyl-2-oxobutanoic acid (R05071, EC 1.1.1.86). Catalysed by ketol-acid reductoisomerase: BST95_18285.
Step 3: 3-Hydroxy-3-methyl-2-oxobutanoic acid => (R)-2,3-Dihydroxy-3-methylbutanoate. (R)-2,3-Dihydroxy-3-methylbutanoate + NADP+ <=> 3-Hydroxy-3-methyl-2-oxobutanoic acid + NADPH + H+ (R04440, EC 1.1.1.86). Catalysed by ketol-acid reductoisomerase: BST95_18285.
Alternative to steps 2-3: (S)-2-Acetolactate => (R)-2,3-Dihydroxy-3-methylbutanoate. (R)-2,3-Dihydroxy-3-methylbutanoate + NADP+ <=> (S)-2-Acetolactate + NADPH + H+ (R04439, EC 1.1.1.86). Catalysed by ketol-acid reductoisomerase: BST95_18285.
Step 4: (R)-2,3-Dihydroxy-3-methylbutanoate <=> 3-Methyl-2-oxobutanoic acid. (R)-2,3-Dihydroxy-3-methylbutanoate <=> 3-Methyl-2-oxobutanoic acid + H2O (R04441, EC 4.2.1.9). Catalysed by dihydroxy-acid dehydratase: BST95_02530.
Step 5: 3-Methyl-2-oxobutanoic acid <=> L-Valine. L-Valine + 2-Oxoglutarate <=> 3-Methyl-2-oxobutanoic acid + L-Glutamate (R01214, EC 2.6.1.42). Catalysed by branched-chain amino acid aminotransferase: BST95_04365, BST95_13365.
Step 6: New starting compound: 2-Oxobutanoate <=> (S)-2-Aceto-2-hydroxybutanoate. Pyruvate + 2-Oxobutanoate <=> (S)-2-Aceto-2-hydroxybutanoate + CO2 (R08648, EC 2.2.1.6). Catalysed by acetolactate synthase I/II/III large subunit: BST95_10560, BST95_15730, BST95_18305; acetolactate synthase I/III small subunit: BST95_18300.
Step 7: (S)-2-Aceto-2-hydroxybutanoate <=> (R)-3-Hydroxy-3-methyl-2-oxopentanoate (R05069, EC 1.1.1.86). Catalysed by ketol-acid reductoisomerase: BST95_18285.
Step 8: (R)-3-Hydroxy-3-methyl-2-oxopentanoate => (R)-2,3-Dihydroxy-3-methylpentanoate. (R)-2,3-Dihydroxy-3-methylpentanoate + NADP+ <=> (R)-3-Hydroxy-3-methyl-2-oxopentanoate + NADPH + H+ (R05068, EC 1.1.1.86). Catalysed by ketol-acid reductoisomerase: BST95_18285.
Step 9: (R)-2,3-Dihydroxy-3-methylpentanoate <=> (S)-3-Methyl-2-oxopentanoic acid. (R)-2,3-Dihydroxy-3-methylpentanoate <=> (S)-3-Methyl-2-oxopentanoic acid + H2O (R05070, EC 4.2.1.9). Catalysed by dihydroxy-acid dehydratase: BST95_02530.
Step 10: (S)-3-Methyl-2-oxopentanoic acid <=> L-Isoleucine. L-Isoleucine + 2-Oxoglutarate <=> (S)-3-Methyl-2-oxopentanoic acid + L-Glutamate (R02199, EC 2.6.1.42). Catalysed by branched-chain amino acid aminotransferase: BST95_04365, BST95_13365.

De novo purine biosynthesis, PRPP + glutamine => IMP (module M00048, complete in this genome)
Step 1: 5-Phospho-alpha-D-ribose 1-diphosphate + L-Glutamine <=> 5-Phosphoribosylamine. 5-Phosphoribosylamine + Diphosphate + L-Glutamate <=> L-Glutamine + 5-Phospho-alpha-D-ribose 1-diphosphate + H2O (R01072, EC 2.4.2.14). Catalysed by amidophosphoribosyltransferase: BST95_11105.
Step 2: 5-Phosphoribosylamine <=> 5'-Phosphoribosylglycinamide. ATP + 5-Phosphoribosylamine + Glycine <=> ADP + Orthophosphate + 5'-Phosphoribosylglycinamide (R04144, EC 6.3.4.13). Catalysed by phosphoribosylamine---glycine ligase: BST95_01100.
Step 3: 5'-Phosphoribosylglycinamide <=> 5'-Phosphoribosyl-N-formylglycinamide. 10-Formyltetrahydrofolate + 5'-Phosphoribosylglycinamide <=> Tetrahydrofolate + 5'-Phosphoribosyl-N-formylglycinamide (R04325, EC 2.1.2.2). Catalysed by phosphoribosylglycinamide formyltransferase 1: BST95_18120.
Step 4: 5'-Phosphoribosyl-N-formylglycinamide <=> 2-(Formamido)-N1-(5'-phosphoribosyl)acetamidine. ATP + 5'-Phosphoribosyl-N-formylglycinamide + L-Glutamine + H2O <=> ADP + Orthophosphate + 2-(Formamido)-N1-(5'-phosphoribosyl)acetamidine + L-Glutamate (R04463, EC 6.3.5.3). Catalysed by phosphoribosylformylglycinamidine synthase: BST95_17000.
Step 5: 2-(Formamido)-N1-(5'-phosphoribosyl)acetamidine <=> Aminoimidazole ribotide. ATP + 2-(Formamido)-N1-(5'-phosphoribosyl)acetamidine <=> ADP + Orthophosphate + Aminoimidazole ribotide (R04208, EC 6.3.3.1). Catalysed by phosphoribosylformylglycinamidine cyclo-ligase: BST95_18115.
Step 6: Aminoimidazole ribotide <=> 5-Carboxyamino-1-(5-phospho-D-ribosyl)imidazole. ATP + Aminoimidazole ribotide + HCO3- <=> ADP + Orthophosphate + 5-Carboxyamino-1-(5-phospho-D-ribosyl)imidazole (R07404, EC 6.3.4.18). Catalysed by 5-(carboxyamino)imidazole ribonucleotide synthase: BST95_10450.
Step 7: 5-Carboxyamino-1-(5-phospho-D-ribosyl)imidazole <=> 1-(5-Phospho-D-ribosyl)-5-amino-4-imidazolecarboxylate (R07405, EC 5.4.99.18). Catalysed by 5-(carboxyamino)imidazole ribonucleotide mutase: BST95_10445.
Step 8: 1-(5-Phospho-D-ribosyl)-5-amino-4-imidazolecarboxylate <=> 1-(5'-Phosphoribosyl)-5-amino-4-(N-succinocarboxamide)-imidazole. ATP + 1-(5-Phospho-D-ribosyl)-5-amino-4-imidazolecarboxylate + L-Aspartate <=> ADP + Orthophosphate + 1-(5'-Phosphoribosyl)-5-amino-4-(N-succinocarboxamide)-imidazole (R04591, EC 6.3.2.6). Catalysed by phosphoribosylaminoimidazole-succinocarboxamide synthase: BST95_15105.
Step 9: 1-(5'-Phosphoribosyl)-5-amino-4-(N-succinocarboxamide)-imidazole <=> 1-(5'-Phosphoribosyl)-5-amino-4-imidazolecarboxamide. 1-(5'-Phosphoribosyl)-5-amino-4-(N-succinocarboxamide)-imidazole <=> Fumarate + 1-(5'-Phosphoribosyl)-5-amino-4-imidazolecarboxamide (R04559, EC 4.3.2.2). Catalysed by adenylosuccinate lyase: BST95_12210.
Step 10: 1-(5'-Phosphoribosyl)-5-amino-4-imidazolecarboxamide <=> 1-(5'-Phosphoribosyl)-5-formamido-4-imidazolecarboxamide. 10-Formyltetrahydrofolate + 1-(5'-Phosphoribosyl)-5-amino-4-imidazolecarboxamide <=> Tetrahydrofolate + 1-(5'-Phosphoribosyl)-5-formamido-4-imidazolecarboxamide (R04560, EC 2.1.2.3). Catalysed by phosphoribosylaminoimidazolecarboxamide formyltransferase / IMP cyclohydrolase: BST95_01095.
Step 11: 1-(5'-Phosphoribosyl)-5-formamido-4-imidazolecarboxamide <=> IMP. IMP + H2O <=> 1-(5'-Phosphoribosyl)-5-formamido-4-imidazolecarboxamide (R01127, EC 3.5.4.10). Catalysed by phosphoribosylaminoimidazolecarboxamide formyltransferase / IMP cyclohydrolase: BST95_01095.

Glycolysis (Embden-Meyerhof pathway), glucose => pyruvate (module M00001, complete in this genome)
Step 1: alpha-D-Glucose <=> alpha-D-Glucose 6-phosphate. ATP + alpha-D-Glucose <=> ADP + alpha-D-Glucose 6-phosphate (R01786, EC 2.7.1.2). Catalysed by glucokinase: BST95_04130.
Step 2: alpha-D-Glucose 6-phosphate <=> D-Fructose 6-phosphate (R13199, EC 5.3.1.9). Catalysed by glucose-6-phosphate isomerase: BST95_05775.
Step 3: D-Fructose 6-phosphate <=> D-Fructose 1,6-bisphosphate. ATP + D-Fructose 6-phosphate <=> ADP + D-Fructose 1,6-bisphosphate (R00756, EC 2.7.1.11). Catalysed by ATP-dependent phosphofructokinase / diphosphate-dependent phosphofructokinase: BST95_05870.
Step 4: D-Fructose 1,6-bisphosphate <=> Glycerone phosphate + D-Glyceraldehyde 3-phosphate (R01068, EC 4.1.2.13). Catalysed by fructose-bisphosphate aldolase, class II: BST95_03490.
Step 5: Glycerone phosphate <=> D-Glyceraldehyde 3-phosphate. D-Glyceraldehyde 3-phosphate <=> Glycerone phosphate (R01015, EC 5.3.1.1). Catalysed by triosephosphate isomerase (TIM): BST95_18585.
Step 6: D-Glyceraldehyde 3-phosphate <=> 3-Phospho-D-glyceroyl phosphate. D-Glyceraldehyde 3-phosphate + Orthophosphate + NAD+ <=> 3-Phospho-D-glyceroyl phosphate + NADH + H+ (R01061, EC 1.2.1.12). Catalysed by glyceraldehyde 3-phosphate dehydrogenase (phosphorylating): BST95_09365, BST95_09370, BST95_11410.
Step 7: 3-Phospho-D-glyceroyl phosphate <=> 3-Phospho-D-glycerate. ATP + 3-Phospho-D-glycerate <=> ADP + 3-Phospho-D-glyceroyl phosphate (R01512, EC 2.7.2.3). Catalysed by phosphoglycerate kinase: BST95_03485.
Step 8: 3-Phospho-D-glycerate <=> 2-Phospho-D-glycerate. 2-Phospho-D-glycerate <=> 3-Phospho-D-glycerate (R01518, EC 5.4.2.12). Catalysed by 2,3-bisphosphoglycerate-independent phosphoglycerate mutase: BST95_03670.
Step 9: 2-Phospho-D-glycerate <=> Phosphoenolpyruvate. 2-Phospho-D-glycerate <=> Phosphoenolpyruvate + H2O (R00658, EC 4.2.1.11). Catalysed by enolase 1/2/3: BST95_14880.
Step 10: Phosphoenolpyruvate <=> Pyruvate. ATP + Pyruvate <=> ADP + Phosphoenolpyruvate (R00200, EC 2.7.1.40). Catalysed by pyruvate kinase: BST95_04135.

Heme biosynthesis, plants and bacteria, glutamate => heme (module M00121, complete in this genome)
Step 1: L-Glutamate <=> L-Glutamyl-tRNA(Glu). tRNA(Glu) + L-Glutamate + ATP <=> L-Glutamyl-tRNA(Glu) + Diphosphate + AMP (R05578, EC 6.1.1.17). Catalysed by glutamyl-tRNA synthetase: BST95_13565.
Step 2: L-Glutamyl-tRNA(Glu) <=> (S)-4-Amino-5-oxopentanoate. L-Glutamyl-tRNA(Glu) + NADPH + H+ <=> (S)-4-Amino-5-oxopentanoate + tRNA(Glu) + NADP+ (R04109, EC 1.2.1.70). Catalysed by glutamyl-tRNA reductase: BST95_18450.
Step 3: (S)-4-Amino-5-oxopentanoate <=> 5-Aminolevulinate. 5-Aminolevulinate <=> (S)-4-Amino-5-oxopentanoate (R02272, EC 5.4.3.8). Catalysed by glutamate-1-semialdehyde 2,1-aminomutase: BST95_00990.
Step 4: 5-Aminolevulinate <=> Porphobilinogen. 2 5-Aminolevulinate <=> Porphobilinogen + 2 H2O (R00036, EC 4.2.1.24). Catalysed by porphobilinogen synthase: BST95_00995.
